One subsystem of AGORA2 Enterococcus faecalis UAA823, a genome-scale metabolic model of Enterococcus faecalis UAA823, version 2.01: 7 reactions and 2 genes.

reaction | equation | compartment | EC | gene rule | PMID
Ferrochelatase, Cytosol | Fe2+ + Protoporphyrin -> 2 H+ + Protoheme | cytosol | - | SC9_RS15950 | -
glutamate-1-semialdehyde aminotransferase | L-Glutamate 1-semialdehyde <-> 5-Amino-4-oxopentanoate | cytosol | 5.4.3.8 | - | -
Porphobilinogen Synthase | 2 5-Amino-4-oxopentanoate -> 2 H2O + H+ + Porphobilinogen | cytosol | 4.2.1.24 | - | -
Hydroxymethylbilane Synthase | H2O + 4 Porphobilinogen -> Hydroxymethylbilane + 4 Ammonium | cytosol | 2.5.1.61, 4.3.1.8 | - | -
Uroporphyrinogen-Iii Synthase | Hydroxymethylbilane -> H2O + Uroporphyrinogen III | cytosol | 4.2.1.75 | - | -
Uroporphyrinogen Decarboxylase (Uroporphyrinogen Iii) | 4 H+ + Uroporphyrinogen III -> 4 CO2 + Coproporphyrinogen III | cytosol | 4.1.1.37 | - | -
Coproporphyrinogen Oxidase (O2 Required) | Coproporphyrinogen III + 2 H+ + O2 -> 2 CO2 + 2 H2O + Protoporphyrinogen IX | cytosol | 1.3.3.3 | SC9_RS12625 | -

Subsystem: Heme synthesis